Pathway: 2-Oxocarboxylic acid metabolism - Dehalococcoides mccartyi 195
KEGG pathway det01210
Organism: Dehalococcoides mccartyi 195 (Prokaryotes > Bacteria > Chloroflexota > Dehalococcoides)
Projected from a reference pathway through KEGG orthologs, so not all of it need apply to this organism.
Class: Pathway map

2-Oxocarboxylic acids, also called 2-oxo acids and alpha-keto acids, are the most elementary set of metabolites that includes pyruvate (2-oxopropanoate), 2-oxobutanoate, oxaloacetate (2-oxosuccinate) and 2-oxoglutarate. This diagram illustrates the architecture of chain extension and modification reaction modules for 2-oxocarboxylic acids. The chain extension module RM001 is a tricarboxylic pathway where acetyl-CoA derived carbon is used to extend the chain length by one. The chain modification modules RM002 (including RM032) and RM033, together with a reductive amination step (RC00006 or RC00036), generate basic and branched-chain amino acids, respectively. The modification module RM030 is used in the biosynthesis of glucosinolates, a class of plant secondary metabolites, for conversion to oxime followed by addition of thio-glucose moiety. Furthermore, the chain extension from 2-oxoadipate to 2-oxosuberate is followed by coenzyme B biosynthesis in methonogenic archaea.

## Valine/isoleucine biosynthesis, pyruvate => valine / 2-oxobutanoate => isoleucine (module M00019, complete in this genome)
1. Pyruvate => (S)-2-Acetolactate. (S)-2-Acetolactate + CO2 <=> 2 Pyruvate (R00226, EC 2.2.1.6). Catalysed by acetolactate synthase I/II/III large subunit: ilvB (DET0833); acetolactate synthase I/III small subunit: ilvN (DET0832).
2. (S)-2-Acetolactate <=> 3-Hydroxy-3-methyl-2-oxobutanoic acid (R05071, EC 1.1.1.86). Catalysed by ketol-acid reductoisomerase: ilvC (DET0831).
3. 3-Hydroxy-3-methyl-2-oxobutanoic acid => (R)-2,3-Dihydroxy-3-methylbutanoate. (R)-2,3-Dihydroxy-3-methylbutanoate + NADP+ <=> 3-Hydroxy-3-methyl-2-oxobutanoic acid + NADPH + H+ (R04440, EC 1.1.1.86). Catalysed by ketol-acid reductoisomerase: ilvC.
Alternative to steps 2-3: (S)-2-Acetolactate => (R)-2,3-Dihydroxy-3-methylbutanoate. (R)-2,3-Dihydroxy-3-methylbutanoate + NADP+ <=> (S)-2-Acetolactate + NADPH + H+ (R04439, EC 1.1.1.86). Catalysed by ketol-acid reductoisomerase: ilvC.
4. (R)-2,3-Dihydroxy-3-methylbutanoate => 3-Methyl-2-oxobutanoic acid. (R)-2,3-Dihydroxy-3-methylbutanoate <=> 3-Methyl-2-oxobutanoic acid + H2O (R04441, EC 4.2.1.9). Catalysed by dihydroxy-acid dehydratase: ilvD (DET0834).
5. 3-Methyl-2-oxobutanoic acid <=> L-Valine. L-Valine + 2-Oxoglutarate <=> 3-Methyl-2-oxobutanoic acid + L-Glutamate (R01214, EC 2.6.1.42). Catalysed by branched-chain amino acid aminotransferase: ilvE (DET0009).
6. New starting compound: 2-Oxobutanoate => (S)-2-Aceto-2-hydroxybutanoate. Pyruvate + 2-Oxobutanoate <=> (S)-2-Aceto-2-hydroxybutanoate + CO2 (R08648, EC 2.2.1.6). Catalysed by acetolactate synthase I/II/III large subunit: ilvB; acetolactate synthase I/III small subunit: ilvN.
7. (S)-2-Aceto-2-hydroxybutanoate <=> (R)-3-Hydroxy-3-methyl-2-oxopentanoate (R05069, EC 1.1.1.86). Catalysed by ketol-acid reductoisomerase: ilvC.
8. (R)-3-Hydroxy-3-methyl-2-oxopentanoate => (R)-2,3-Dihydroxy-3-methylpentanoate. (R)-2,3-Dihydroxy-3-methylpentanoate + NADP+ <=> (R)-3-Hydroxy-3-methyl-2-oxopentanoate + NADPH + H+ (R05068, EC 1.1.1.86). Catalysed by ketol-acid reductoisomerase: ilvC.
9. (R)-2,3-Dihydroxy-3-methylpentanoate => (S)-3-Methyl-2-oxopentanoic acid. (R)-2,3-Dihydroxy-3-methylpentanoate <=> (S)-3-Methyl-2-oxopentanoic acid + H2O (R05070, EC 4.2.1.9). Catalysed by dihydroxy-acid dehydratase: ilvD.
10. (S)-3-Methyl-2-oxopentanoic acid <=> L-Isoleucine. L-Isoleucine + 2-Oxoglutarate <=> (S)-3-Methyl-2-oxopentanoic acid + L-Glutamate (R02199, EC 2.6.1.42). Catalysed by branched-chain amino acid aminotransferase: ilvE.

## Ornithine biosynthesis, glutamate => ornithine (module M00028, complete in this genome)
1. L-Glutamate => N-Acetyl-L-glutamate. Acetyl-CoA + L-Glutamate <=> CoA + N-Acetyl-L-glutamate (R00259, EC 2.3.1.1). Catalysed by amino-acid N-acetyltransferase: DET0457; glutamate N-acetyltransferase / amino-acid N-acetyltransferase: argJ (DET1256).
2. N-Acetyl-L-glutamate => N-Acetyl-L-glutamate 5-phosphate. ATP + N-Acetyl-L-glutamate <=> ADP + N-Acetyl-L-glutamate 5-phosphate (R02649, EC 2.7.2.8). Catalysed by acetylglutamate kinase: argB (DET1257).
3. N-Acetyl-L-glutamate 5-phosphate => N-Acetyl-L-glutamate 5-semialdehyde. N-Acetyl-L-glutamate 5-semialdehyde + Orthophosphate + NADP+ <=> N-Acetyl-L-glutamate 5-phosphate + NADPH + H+ (R03443, EC 1.2.1.38). Catalysed by N-acetyl-gamma-glutamyl-phosphate reductase: argC (DET1626).
4. N-Acetyl-L-glutamate 5-semialdehyde => N-Acetylornithine. N-Acetylornithine + 2-Oxoglutarate <=> N-Acetyl-L-glutamate 5-semialdehyde + L-Glutamate (R02283, EC 2.6.1.11). Catalysed by acetylornithine/N-succinyldiaminopimelate aminotransferase: argD (DET1258).
5. N-Acetylornithine => L-Ornithine. N-Acetylornithine + L-Glutamate <=> L-Ornithine + N-Acetyl-L-glutamate (R02282, EC 2.3.1.35). Catalysed by glutamate N-acetyltransferase / amino-acid N-acetyltransferase: argJ.

## Leucine biosynthesis, 2-oxoisovalerate => 2-oxoisocaproate (module M00432, complete in this genome)
1. 3-Methyl-2-oxobutanoic acid + Acetyl-CoA => alpha-Isopropylmalate. alpha-Isopropylmalate + CoA <=> Acetyl-CoA + 3-Methyl-2-oxobutanoic acid + H2O (R01213, EC 2.3.3.13). Catalysed by 2-isopropylmalate synthase: DET0825, leuA (DET0830).
2. alpha-Isopropylmalate => (2R,3S)-3-Isopropylmalate. alpha-Isopropylmalate <=> 2-Isopropylmaleate + H2O (R03968, EC 4.2.1.33). Catalysed by 3-isopropylmalate/(R)-2-methylmalate dehydratase large subunit: DET0448, leuC (DET0828); 3-isopropylmalate/(R)-2-methylmalate dehydratase small subunit: DET0449, leuD (DET0827). Then: (2R,3S)-3-Isopropylmalate <=> 2-Isopropylmaleate + H2O (R04001, EC 4.2.1.33). Catalysed by 3-isopropylmalate/(R)-2-methylmalate dehydratase large subunit: DET0448, leuC; 3-isopropylmalate/(R)-2-methylmalate dehydratase small subunit: DET0449, leuD.
3. (2R,3S)-3-Isopropylmalate => 4-Methyl-2-oxopentanoate. (2R,3S)-3-Isopropylmalate + NAD+ <=> (2S)-2-Isopropyl-3-oxosuccinate + NADH + H+ (R04426, EC 1.1.1.85). Catalysed by 3-isopropylmalate dehydrogenase: leuB (DET0826). Then: 4-Methyl-2-oxopentanoate + CO2 <=> (2S)-2-Isopropyl-3-oxosuccinate (R01652). Non-enzymatic.

## Isoleucine biosynthesis, pyruvate => 2-oxobutanoate (module M00535, partly present)
1. Pyruvate => (R)-2-Methylmalate. Reaction R07399. No gene is listed for this step.
2. (R)-2-Methylmalate => 2-Methylmaleate. (R)-2-Methylmalate <=> 2-Methylmaleate + H2O (R03896, EC 4.2.1.35). Catalysed by 3-isopropylmalate/(R)-2-methylmalate dehydratase large subunit: DET0448, leuC; 3-isopropylmalate/(R)-2-methylmalate dehydratase small subunit: DET0449, leuD.
3. 2-Methylmaleate => D-erythro-3-Methylmalate. 2-Methylmaleate + H2O <=> D-erythro-3-Methylmalate (R03898, EC 4.2.1.35). Catalysed by 3-isopropylmalate/(R)-2-methylmalate dehydratase large subunit: DET0448, leuC; 3-isopropylmalate/(R)-2-methylmalate dehydratase small subunit: DET0449, leuD.
4. D-erythro-3-Methylmalate => 2-Oxobutanoate. 2-Oxobutanoate + CO2 + NADH + H+ <=> D-erythro-3-Methylmalate + NAD+ (R00994, EC 1.1.1.85). Catalysed by 3-isopropylmalate dehydrogenase: leuB.

## Citrate cycle, first carbon oxidation, oxaloacetate => 2-oxoglutarate (module M00010, partly present)
1. Oxaloacetate + Acetyl-CoA => Citrate. Citrate + CoA <=> Acetyl-CoA + H2O + Oxaloacetate (R00351, EC 2.3.3.3). Catalysed by citrate (Re)-synthase: DET1614.
2. Citrate => Isocitrate. Reaction R01325 then R01900 or R01324. No gene is listed for this step.
3. Isocitrate => 2-Oxoglutarate. Isocitrate + NAD+ <=> 2-Oxoglutarate + CO2 + NADH + H+ (R00709, EC 1.1.1.41). Catalysed by isocitrate dehydrogenase (NAD+): DET0450.

## Further reactions
L-Aspartate => 4-Phospho-L-aspartate. ATP + L-Aspartate <=> ADP + 4-Phospho-L-aspartate (R00480, EC 2.7.2.4). Catalysed by aspartate kinase: metL (DET1633).
4-Phospho-L-aspartate => L-Aspartate 4-semialdehyde. L-Aspartate 4-semialdehyde + Orthophosphate + NADP+ <=> 4-Phospho-L-aspartate + NADPH + H+ (R02291, EC 1.2.1.11). Catalysed by aspartate-semialdehyde dehydrogenase: asd (DET0972).
Pyruvate => Acetyl-CoA. 2 Reduced ferredoxin + Acetyl-CoA + CO2 + 2 H+ <=> 2 Oxidized ferredoxin + Pyruvate + CoA (R01196, EC 1.2.7.1). Catalysed by pyruvate ferredoxin oxidoreductase alpha subunit: porA (DET0726); pyruvate ferredoxin oxidoreductase beta subunit: porB (DET0727); pyruvate ferredoxin oxidoreductase delta subunit: porD (DET0725); pyruvate ferredoxin oxidoreductase gamma subunit: porG (DET0724).
2-Oxobutanoate => Propanoyl-CoA. 2 Oxidized ferredoxin + 2-Oxobutanoate + CoA <=> 2 Reduced ferredoxin + Propanoyl-CoA + CO2 + 2 H+ (R01199, EC 1.2.7.1). Catalysed by pyruvate ferredoxin oxidoreductase alpha subunit: porA; pyruvate ferredoxin oxidoreductase beta subunit: porB; pyruvate ferredoxin oxidoreductase delta subunit: porD; pyruvate ferredoxin oxidoreductase gamma subunit: porG.
2-Oxobutanoate <=> (S)-2-Aminobutanoate. (S)-2-Aminobutanoate + 2-Oxoglutarate <=> 2-Oxobutanoate + L-Glutamate (R10991, EC 2.6.1.42). Catalysed by branched-chain amino acid aminotransferase: ilvE.
alpha-Isopropylmalate => (2R,3S)-3-Isopropylmalate. (2R,3S)-3-Isopropylmalate <=> alpha-Isopropylmalate (R10170, EC 4.2.1.33). Catalysed by 3-isopropylmalate/(R)-2-methylmalate dehydratase large subunit: DET0448, leuC; 3-isopropylmalate/(R)-2-methylmalate dehydratase small subunit: DET0449, leuD.
(2R,3S)-3-Isopropylmalate => 4-Methyl-2-oxopentanoate. (2R,3S)-3-Isopropylmalate + NAD+ <=> 4-Methyl-2-oxopentanoate + CO2 + NADH + H+ (R10052, EC 1.1.1.85). Catalysed by 3-isopropylmalate dehydrogenase: leuB.
4-Methyl-2-oxopentanoate <=> L-Leucine. L-Leucine + 2-Oxoglutarate <=> 4-Methyl-2-oxopentanoate + L-Glutamate (R01090, EC 2.6.1.42). Catalysed by branched-chain amino acid aminotransferase: ilvE.
2-(2'-Methylthio)ethylmalic acid <=> 3-(2'-Methylthio)ethylmalic acid (R08620, EC 4.2.1.170). Catalysed by 3-isopropylmalate/(R)-2-methylmalate dehydratase large subunit: DET0448, leuC.
Links 2-Oxo-5-methylthiopentanoic acid and Homomethionine. 2-Oxo-5-methylthiopentanoic acid + L-Amino acid <=> Homomethionine + 2-Oxo acid (R08622, EC 2.6.1.-). Catalysed by branched-chain amino acid aminotransferase: ilvE.
2-(3'-Methylthio)propylmalic acid <=> 3-(3'-Methylthio)propylmalic acid (R08624, EC 4.2.1.170). Catalysed by 3-isopropylmalate/(R)-2-methylmalate dehydratase large subunit: DET0448, leuC.
Links 2-Oxo-6-methylthiohexanoic acid and Dihomomethionine. 2-Oxo-6-methylthiohexanoic acid + L-Amino acid <=> Dihomomethionine + 2-Oxo acid (R08626, EC 2.6.1.-). Catalysed by branched-chain amino acid aminotransferase: ilvE.
2-(4'-Methylthio)butylmalic acid <=> 3-(4'-Methylthio)butylmalic acid (R08628, EC 4.2.1.170). Catalysed by 3-isopropylmalate/(R)-2-methylmalate dehydratase large subunit: DET0448, leuC.
2-(5'-Methylthio)pentylmalic acid <=> 3-(5'-Methylthio)pentylmalic acid (R08634, EC 4.2.1.170). Catalysed by 3-isopropylmalate/(R)-2-methylmalate dehydratase large subunit: DET0448, leuC.
2-(6'-Methylthio)hexylmalic acid <=> 3-(6'-Methylthio)hexylmalic acid (R08641, EC 4.2.1.170). Catalysed by 3-isopropylmalate/(R)-2-methylmalate dehydratase large subunit: DET0448, leuC.
2-(7'-Methylthio)heptylmalic acid <=> 3-(7'-Methylthio)heptylmalic acid (R08645, EC 4.2.1.170). Catalysed by 3-isopropylmalate/(R)-2-methylmalate dehydratase large subunit: DET0448, leuC.

## Modules complete in this genome
Valine/isoleucine biosynthesis, pyruvate => valine / 2-oxobutanoate => isoleucine (M00019)
Ornithine biosynthesis, glutamate => ornithine (M00028)
Leucine biosynthesis, 2-oxoisovalerate => 2-oxoisocaproate (M00432)
Pyruvate oxidation, pyruvate => acetyl-CoA (M00307)

## Related pathways
Citrate cycle (TCA cycle); Arginine biosynthesis; Alanine, aspartate and glutamate metabolism; Glycine, serine and threonine metabolism; Cysteine and methionine metabolism; Valine, leucine and isoleucine biosynthesis; Lysine biosynthesis; Pyruvate metabolism; Propanoate metabolism; Methane metabolism
